Organism: Homo sapiens
Category: Metabolite Pathway / Metabolic

## Description
A triglyceride (TG, triacylglycerol, TAG, or triacylglyceride) is an ester derived from glycerol and three fatty acids. Triglycerides are the main constituents of body fat in humans and other animals, as well as vegetable fat. They are also present in the blood to enable the bidirectional transference of adipose fat and blood glucose from the liver, and are a major component of human skin oils. (Wikipedia) De novo biosynthesis of triglycerides is also known as the phosphatidic acid pathway, and it is mainly associated with the liver and adipose tissue. All membrane-localized enzymes are coloured dark green in the image. First, dihydroxyacetone phosphate (or glycerone phosphate) from glycolysis is used by the cytosolic enzyme glycerol-3-phosphate dehydrogenase [NAD(+)] to synthesize sn-glycerol 3-phosphate. Second, the mitochondrial outer membrane enzyme glycerol-3-phosphate acyltransferase esterifies an acyl-group to the sn-1 position of sn-glycerol 3-phosphate to form 1-acyl-sn-glycerol 3-phosphate (lysophosphatidic acid or LPA). The next three steps are localized to the endoplasmic reticulum membrane. The enzyme 1-acyl-sn-glycerol-3-phosphate acyltransferase converts LPA into phosphatidic acid (1,2-diacyl-sn-glycerol 3-phosphate) by esterifying an acyl-group to the sn-2 position of the glycerol backbone. Next, magnesium-dependent phosphatidate phosphatase catalyzes the conversion of phosphatidic acid into diacylglycerol. Last, the enzyme diacylglycerol O-acyltransferase synthesizes triacylglycerol from diacylglycerol and a fatty acyl-CoA.

## Steps
1. NADH + Dihydroxyacetone phosphate + Hydrogen Ion => NAD + Glycerol 3-phosphate; enzyme: Glycerol-3-phosphate dehydrogenase [NAD(+)], cytoplasmic (GPD1)
2. Eicosanoyl-CoA + Glycerol 3-phosphate => Coenzyme A + LPA(20:0/0:0); enzyme: Glycerol-3-phosphate acyltransferase 1, mitochondrial (GPAM)
3. LPA(20:0/0:0) + Octanoyl-CoA => Coenzyme A + PA(20:0/8:0); enzyme: 1-acyl-sn-glycerol-3-phosphate acyltransferase alpha (AGPAT1)
4. Water + PA(20:0/8:0) => DG(20:0/8:0/0:0) + Phosphate; enzyme: Phosphatidate phosphatase LPIN1 (LPIN1)
5. Isoheneicosanoyl-CoA + DG(20:0/8:0/0:0) => Coenzyme A + TG(20:0/8:0/i-21:0); enzyme: Diacylglycerol O-acyltransferase 1 (DGAT1)

## Linked pathways
Glycolysis via Dihydroxyacetone phosphate

## Proteins
Glycerol-3-phosphate acyltransferase 1, mitochondrial (GPAM, Q9HCL2); Glycerol-3-phosphate dehydrogenase [NAD(+)], cytoplasmic (GPD1, P21695); 1-acyl-sn-glycerol-3-phosphate acyltransferase alpha (AGPAT1, Q99943); Diacylglycerol O-acyltransferase 1 (DGAT1, O75907); Phosphatidate phosphatase LPIN1 (LPIN1, Q14693)

## Metabolites
Coenzyme A; DG(20:0/8:0/0:0); Dihydroxyacetone phosphate; Eicosanoyl-CoA; Glycerol 3-phosphate; Hydrogen Ion; Isoheneicosanoyl-CoA; LPA(20:0/0:0); NAD; NADH; Octanoyl-CoA; PA(20:0/8:0); Phosphate; TG(20:0/8:0/i-21:0); Water

## References
PMID 18238778, PMID 21873652, PMID 16214399, PMID 8944226, PMID 24549054, PMID 7772607, PMID 14702039, PMID 17974005

Pathway: De Novo Triacylglycerol Biosynthesis TG(20:0/8:0/i-21:0) (SMP0033922, PW034824)